# Carbon metabolism - Staphylococcus aureus subsp. aureus ST228/16125 (MRSA)
KEGG pathway sauw01200
Organism: Staphylococcus aureus subsp. aureus ST228/16125 (MRSA) (Prokaryotes > Bacteria > Bacilli > Staphylococcus)
Genes are placed on KEGG's reference pathway by orthology. The organism may not use every step.
Class: Pathway map

Carbon metabolism is the most basic aspect of life. This map presents an overall view of central carbon metabolism, where the number of carbons is shown for each compound denoted by a circle, excluding a cofactor (CoA, CoM, THF, or THMPT) that is replaced by an asterisk. The map contains carbon utilization pathways of glycolysis (map00010), pentose phosphate pathway (map00030), and citrate cycle (map00020), and six known carbon fixation pathways (map00710 and map00720) as well as some pathways of methane metabolism (map00680). The six carbon fixation pathways are: (1) reductive pentose phosphate cycle (Calvin cycle) in plants and cyanobacteria that perform oxygenic photosynthesis, (2) reductive citrate cycle in photosynthetic green sulfur bacteria and some chemolithoautotrophs, (3) 3-hydroxypropionate bi-cycle in photosynthetic green nonsulfur bacteria, two variants of 4-hydroxybutyrate pathways in Crenarchaeota called (4) hydroxypropionate-hydroxybutyrate cycle and (5) dicarboxylate-hydroxybutyrate cycle, and (6) reductive acetyl-CoA pathway in methanogenic bacteria.

Pentose phosphate pathway (Pentose phosphate cycle) (module M00004, complete in this genome)
(1) beta-D-Glucose 6-phosphate => D-Glucono-1,5-lactone 6-phosphate. beta-D-Glucose 6-phosphate + NADP+ <=> D-Glucono-1,5-lactone 6-phosphate + NADPH + H+ (R02736, EC 1.1.1.363, 1.1.1.49). Catalysed by glucose-6-phosphate 1-dehydrogenase: SAI5S5_1010900. Alternatively: beta-D-Glucose 6-phosphate + NAD+ <=> D-Glucono-1,5-lactone 6-phosphate + NADH + H+ (R10907, EC 1.1.1.363). Catalysed by glucose-6-phosphate 1-dehydrogenase: SAI5S5_1010900.
(2) D-Glucono-1,5-lactone 6-phosphate => 6-Phospho-D-gluconate. D-Glucono-1,5-lactone 6-phosphate + H2O <=> 6-Phospho-D-gluconate (R02035, EC 3.1.1.31). Catalysed by 6-phosphogluconolactonase: SAI5S5_1014540.
(3) 6-Phospho-D-gluconate => D-Ribulose 5-phosphate. 6-Phospho-D-gluconate + NADP+ <=> D-Ribulose 5-phosphate + CO2 + NADPH + H+ (R01528, EC 1.1.1.44). Catalysed by 6-phosphogluconate dehydrogenase: gnd (SAI5S5_1010950). Alternatively: 6-Phospho-D-gluconate + NAD+ <=> D-Ribulose 5-phosphate + CO2 + NADH + H+ (R10221, EC 1.1.1.343). Catalysed by 6-phosphogluconate dehydrogenase: gnd.
(4) D-Ribulose 5-phosphate <=> D-Xylulose 5-phosphate (R01529, EC 5.1.3.1). Catalysed by ribulose-phosphate 3-epimerase: cfxE (SAI5S5_1008680).
(5) From the product of step 3: D-Ribulose 5-phosphate <=> D-Ribose 5-phosphate. D-Ribose 5-phosphate <=> D-Ribulose 5-phosphate (R01056, EC 5.3.1.6). Catalysed by ribose 5-phosphate isomerase A: rpiA (SAI5S5_1017230).
(6) D-Ribose 5-phosphate + D-Xylulose 5-phosphate <=> Sedoheptulose 7-phosphate + D-Glyceraldehyde 3-phosphate. Sedoheptulose 7-phosphate + D-Glyceraldehyde 3-phosphate <=> D-Ribose 5-phosphate + D-Xylulose 5-phosphate (R01641, EC 2.2.1.1). Catalysed by transketolase: tkt (SAI5S5_1009600).
(7) Sedoheptulose 7-phosphate + D-Glyceraldehyde 3-phosphate <=> D-Erythrose 4-phosphate + D-Fructose 6-phosphate (R08575, EC 2.2.1.2). Catalysed by transaldolase: SAI5S5_1013040.
(8) D-Erythrose 4-phosphate + D-Xylulose 5-phosphate <=> D-Fructose 6-phosphate + D-Glyceraldehyde 3-phosphate. D-Fructose 6-phosphate + D-Glyceraldehyde 3-phosphate <=> D-Erythrose 4-phosphate + D-Xylulose 5-phosphate (R01067, EC 2.2.1.1). Catalysed by transketolase: tkt.
(9) D-Fructose 6-phosphate <=> alpha-D-Glucose 6-phosphate. alpha-D-Glucose 6-phosphate <=> D-Fructose 6-phosphate (R13199, EC 5.3.1.9). Catalysed by glucose-6-phosphate isomerase: pgi (SAI5S5_1006700).
(10) alpha-D-Glucose 6-phosphate <=> beta-D-Glucose 6-phosphate (R02739, EC 5.3.1.9). Catalysed by glucose-6-phosphate isomerase: pgi.

Glycolysis (Embden-Meyerhof pathway), glucose => pyruvate (module M00001, complete in this genome)
(1) alpha-D-Glucose => alpha-D-Glucose 6-phosphate. ATP + alpha-D-Glucose <=> ADP + alpha-D-Glucose 6-phosphate (R01786, EC 2.7.1.2). Catalysed by glucokinase: glcK (SAI5S5_1011190).
(2) alpha-D-Glucose 6-phosphate <=> D-Fructose 6-phosphate. Reaction R13199 (pgi), as in step 9 of module M00004.
(3) D-Fructose 6-phosphate => D-Fructose 1,6-bisphosphate. ATP + D-Fructose 6-phosphate <=> ADP + D-Fructose 1,6-bisphosphate (R00756, EC 2.7.1.11). Catalysed by 6-phosphofructokinase 1: pfkA (SAI5S5_1012350).
(4) D-Fructose 1,6-bisphosphate <=> Glycerone phosphate + D-Glyceraldehyde 3-phosphate (R01068, EC 4.1.2.13). Catalysed by fructose-bisphosphate aldolase, class I: fda (SAI5S5_1019400); fructose-bisphosphate aldolase, class II: fba (SAI5S5_1015600).
(5) Glycerone phosphate <=> D-Glyceraldehyde 3-phosphate. D-Glyceraldehyde 3-phosphate <=> Glycerone phosphate (R01015, EC 5.3.1.1). Catalysed by triosephosphate isomerase (TIM): tpiA (SAI5S5_1006050).
(6) D-Glyceraldehyde 3-phosphate <=> 3-Phospho-D-glyceroyl phosphate. D-Glyceraldehyde 3-phosphate + Orthophosphate + NAD+ <=> 3-Phospho-D-glyceroyl phosphate + NADH + H+ (R01061, EC 1.2.1.12, 1.2.1.59). Catalysed by glyceraldehyde 3-phosphate dehydrogenase (phosphorylating): gapA1 (SAI5S5_1006030); glyceraldehyde-3-phosphate dehydrogenase (NAD(P)+) (phosphorylating): gapA2 (SAI5S5_1012240). Alternatively: D-Glyceraldehyde 3-phosphate + Orthophosphate + NADP+ <=> 3-Phospho-D-glyceroyl phosphate + NADPH + H+ (R01063, EC 1.2.1.59). Catalysed by glyceraldehyde-3-phosphate dehydrogenase (NAD(P)+) (phosphorylating): gapA2.
(7) 3-Phospho-D-glyceroyl phosphate <=> 3-Phospho-D-glycerate. ATP + 3-Phospho-D-glycerate <=> ADP + 3-Phospho-D-glyceroyl phosphate (R01512, EC 2.7.2.3). Catalysed by phosphoglycerate kinase: pgk (SAI5S5_1006040).
(8) 3-Phospho-D-glycerate <=> 2-Phospho-D-glycerate. 2-Phospho-D-glycerate <=> 3-Phospho-D-glycerate (R01518, EC 5.4.2.11, 5.4.2.12). Catalysed by 2,3-bisphosphoglycerate-dependent phosphoglycerate mutase: SAI5S5_1002840, gpmA (SAI5S5_1017850); 2,3-bisphosphoglycerate-independent phosphoglycerate mutase: gpmI (SAI5S5_1006060).
(9) 2-Phospho-D-glycerate <=> Phosphoenolpyruvate. 2-Phospho-D-glycerate <=> Phosphoenolpyruvate + H2O (R00658, EC 4.2.1.11). Catalysed by enolase 1/2/3: eno (SAI5S5_1006070).
(10) Phosphoenolpyruvate => Pyruvate. ATP + Pyruvate <=> ADP + Phosphoenolpyruvate (R00200, EC 2.7.1.40). Catalysed by pyruvate kinase: pyk (SAI5S5_1012340).

Citrate cycle (TCA cycle, Krebs cycle) (module M00009, complete in this genome)
(1) Acetyl-CoA + Oxaloacetate <=> Citrate. Citrate + CoA <=> Acetyl-CoA + H2O + Oxaloacetate (R00351, EC 2.3.3.5). Catalysed by 2-methylcitrate synthase: citZ (SAI5S5_1012320).
(2) Citrate => Isocitrate. Citrate <=> cis-Aconitate + H2O (R01325, EC 4.2.1.3). Catalysed by aconitate hydratase A / 2-methylisocitrate dehydratase: acnA (SAI5S5_1009660). Then: Isocitrate <=> cis-Aconitate + H2O (R01900, EC 4.2.1.3). Catalysed by aconitate hydratase A / 2-methylisocitrate dehydratase: acnA. Alternatively: Citrate <=> Isocitrate (R01324, EC 4.2.1.3). Catalysed by aconitate hydratase A / 2-methylisocitrate dehydratase: acnA.
(3) Isocitrate => 2-Oxoglutarate. Isocitrate + NADP+ <=> Oxalosuccinate + NADPH + H+ (R01899, EC 1.1.1.42). Catalysed by isocitrate dehydrogenase: icd (SAI5S5_1012310). Then: Oxalosuccinate <=> 2-Oxoglutarate + CO2 (R00268, EC 1.1.1.42). Catalysed by isocitrate dehydrogenase: icd. Alternatively: Isocitrate + NADP+ <=> 2-Oxoglutarate + CO2 + NADPH + H+ (R00267, EC 1.1.1.42). Catalysed by isocitrate dehydrogenase: icd.
(4) 2-Oxoglutarate + Enzyme N6-(lipoyl)lysine => [Dihydrolipoyllysine-residue succinyltransferase] S-succinyldihydrolipoyllysine. 2-Oxoglutarate + Thiamin diphosphate <=> 3-Carboxy-1-hydroxypropyl-ThPP + CO2 (R00621, EC 1.2.4.2). Catalysed by 2-oxoglutarate dehydrogenase E1 component: odhA (SAI5S5_1010180). Then: 3-Carboxy-1-hydroxypropyl-ThPP + Enzyme N6-(lipoyl)lysine <=> [Dihydrolipoyllysine-residue succinyltransferase] S-succinyldihydrolipoyllysine + Thiamin diphosphate (R03316, EC 1.2.4.2). Catalysed by 2-oxoglutarate dehydrogenase E1 component: odhA. Alternatively: 2-Oxoglutarate + Enzyme N6-(lipoyl)lysine <=> [Dihydrolipoyllysine-residue succinyltransferase] S-succinyldihydrolipoyllysine + CO2 (R01700, EC 1.2.4.2). Catalysed by 2-oxoglutarate dehydrogenase E1 component: odhA.
(5) [Dihydrolipoyllysine-residue succinyltransferase] S-succinyldihydrolipoyllysine => Succinyl-CoA + Enzyme N6-(dihydrolipoyl)lysine. Succinyl-CoA + Enzyme N6-(dihydrolipoyl)lysine <=> CoA + [Dihydrolipoyllysine-residue succinyltransferase] S-succinyldihydrolipoyllysine (R02570, EC 2.3.1.61). Catalysed by 2-oxoglutarate dehydrogenase E2 component (dihydrolipoamide succinyltransferase): odhB (SAI5S5_1010170).
(6) Enzyme N6-(dihydrolipoyl)lysine => Enzyme N6-(lipoyl)lysine. Enzyme N6-(dihydrolipoyl)lysine + NAD+ <=> Enzyme N6-(lipoyl)lysine + NADH + H+ (R07618, EC 1.8.1.4). Catalysed by dihydrolipoyl dehydrogenase: pdhD (SAI5S5_1007760), SAI5S5_1011010.
- Alternative to steps 4-5: 2-Oxoglutarate <=> Succinyl-CoA. 2 Reduced ferredoxin + Succinyl-CoA + CO2 + 2 H+ <=> 2 Oxidized ferredoxin + 2-Oxoglutarate + CoA (R01197, EC 1.2.7.11, 1.2.7.3). Catalysed by 2-oxoglutarate/2-oxoacid ferredoxin oxidoreductase subunit alpha: SAI5S5_1009240; 2-oxoglutarate/2-oxoacid ferredoxin oxidoreductase subunit beta: SAI5S5_1009250.
(7) Succinyl-CoA <=> Succinate. ATP + Succinate + CoA <=> ADP + Orthophosphate + Succinyl-CoA (R00405, EC 6.2.1.5). Catalysed by succinyl-CoA synthetase alpha subunit: sucD (SAI5S5_1008860); succinyl-CoA synthetase beta subunit: sucC (SAI5S5_1008850).
(8) Succinate <=> Fumarate. Quinone + Succinate <=> Hydroquinone + Fumarate (R02164, EC 1.3.5.1). Catalysed by succinate dehydrogenase flavoprotein subunit: sdhA (SAI5S5_1008140); succinate dehydrogenase iron-sulfur subunit: sdhB (SAI5S5_1008150); succinate dehydrogenase cytochrome b subunit: sdhC (SAI5S5_1008130).
(9) Fumarate <=> (S)-Malate. (S)-Malate <=> Fumarate + H2O (R01082, EC 4.2.1.2). Catalysed by fumarate hydratase, class II: fumC (SAI5S5_1013660).
(10) (S)-Malate => Oxaloacetate. (S)-Malate + Quinone <=> Oxaloacetate + Hydroquinone (R00361, EC 1.1.5.4). Catalysed by malate dehydrogenase (quinone): mqo1 (SAI5S5_1017470), mqo (SAI5S5_1019410).

Formaldehyde assimilation, ribulose monophosphate pathway (module M00345, complete in this genome)
(1) D-Ribulose 5-phosphate + Formaldehyde <=> D-arabino-Hex-3-ulose 6-phosphate (R05338, EC 4.1.2.43). Catalysed by 3-hexulose-6-phosphate synthase: SAI5S5_1004370.
(2) D-arabino-Hex-3-ulose 6-phosphate <=> D-Fructose 6-phosphate (R05339, EC 5.3.1.27). Catalysed by 6-phospho-3-hexuloisomerase: SAI5S5_1004380.
(3) D-Fructose 6-phosphate => D-Fructose 1,6-bisphosphate. Reaction R00756 (pfkA), as in step 3 of module M00001.
(4) D-Fructose 1,6-bisphosphate <=> D-Glyceraldehyde 3-phosphate. Reaction R01068 (fda, fba), as in step 4 of module M00001.

Glycine cleavage system (module M00621, complete in this genome)
(1) Glycine + Lipoylprotein <=> [Protein]-S8-aminomethyldihydrolipoyllysine + CO2 (R03425, EC 1.4.4.2). Catalysed by glycine cleavage system P protein (glycine dehydrogenase) subunit 1: gcvPA (SAI5S5_1011120); glycine cleavage system P protein (glycine dehydrogenase) subunit 2: gcvPB (SAI5S5_1011110).
(2) [Protein]-S8-aminomethyldihydrolipoyllysine + Tetrahydrofolate <=> Dihydrolipoylprotein + 5,10-Methylenetetrahydrofolate + Ammonia (R04125, EC 2.1.2.10). Catalysed by glycine cleavage system T protein (aminomethyltransferase): gcvT (SAI5S5_1011130).
(3) Dihydrolipoylprotein => Lipoylprotein. Dihydrolipoylprotein + NAD+ <=> Lipoylprotein + NADH + H+ (R03815, EC 1.8.1.4). Catalysed by dihydrolipoyl dehydrogenase: pdhD, SAI5S5_1011010.
(4) From the substrate of step 2: Glycine + Tetrahydrofolate => Ammonia + 5,10-Methylenetetrahydrofolate. Glycine + Tetrahydrofolate + NAD+ <=> 5,10-Methylenetetrahydrofolate + Ammonia + CO2 + NADH + H+ (R01221, EC 1.4.1.27). Catalysed by glycine cleavage system P protein (glycine dehydrogenase) subunit 1: gcvPA; glycine cleavage system P protein (glycine dehydrogenase) subunit 2: gcvPB; dihydrolipoyl dehydrogenase: pdhD, SAI5S5_1011010; glycine cleavage system T protein (aminomethyltransferase): gcvT.

Cysteine biosynthesis, serine => cysteine (module M00021, complete in this genome)
(1) L-Serine => O-Acetyl-L-serine. L-Serine + Acetyl-CoA <=> O-Acetyl-L-serine + CoA (R00586, EC 2.3.1.30). Catalysed by serine O-acetyltransferase: cysE (SAI5S5_1004030).
(2) O-Acetyl-L-serine + Hydrogen sulfide => L-Cysteine. O-Acetyl-L-serine + Hydrogen sulfide <=> L-Cysteine + Acetate (R00897, EC 2.5.1.47). Catalysed by cysteine synthase: cysK (SAI5S5_1003790).

Phosphate acetyltransferase-acetate kinase pathway, acetyl-CoA => acetate (module M00579, complete in this genome)
(1) Acetyl-CoA <=> Acetyl phosphate. Acetyl-CoA + Orthophosphate <=> CoA + Acetyl phosphate (R00230, EC 2.3.1.8). Catalysed by phosphate acetyltransferase: pta (SAI5S5_1004490).
(2) Acetyl phosphate <=> Acetate. ATP + Acetate <=> ADP + Acetyl phosphate (R00315, EC 2.7.2.1). Catalysed by acetate kinase: ackA (SAI5S5_1012460).

Further reactions
- Acetyl-CoA => Malonyl-CoA. ATP + Acetyl-CoA + HCO3- <=> ADP + Orthophosphate + Malonyl-CoA (R00742, EC 6.4.1.2). Catalysed by acetyl-CoA carboxylase, biotin carboxylase subunit: accC (SAI5S5_1011050), SAI5S5_1011640; acetyl-CoA carboxylase carboxyl transferase subunit alpha: accA (SAI5S5_1012360); acetyl-CoA carboxylase carboxyl transferase subunit beta: accD (SAI5S5_1012370); acetyl-CoA carboxylase biotin carboxyl carrier protein: accB (SAI5S5_1011060).
- (S)-3-Hydroxybutanoyl-CoA <=> Acetoacetyl-CoA. (S)-3-Hydroxybutanoyl-CoA + NAD+ <=> Acetoacetyl-CoA + NADH + H+ (R01975, EC 1.1.1.35). Catalysed by 3-hydroxyacyl-CoA dehydrogenase: SAI5S5_1001760.
- Acetoacetyl-CoA <=> Acetyl-CoA. 2 Acetyl-CoA <=> CoA + Acetoacetyl-CoA (R00238, EC 2.3.1.9). Catalysed by acetyl-CoA C-acetyltransferase: SAI5S5_1002710, SAI5S5_1004420.
- Acetyl-CoA <=> Pyruvate. 2 Reduced ferredoxin + Acetyl-CoA + CO2 + 2 H+ <=> 2 Oxidized ferredoxin + Pyruvate + CoA (R01196, EC 1.2.7.11). Catalysed by 2-oxoglutarate/2-oxoacid ferredoxin oxidoreductase subunit alpha: SAI5S5_1009240; 2-oxoglutarate/2-oxoacid ferredoxin oxidoreductase subunit beta: SAI5S5_1009250.
- D-Erythrose 4-phosphate + Glycerone phosphate => Sedoheptulose 1,7-bisphosphate. Sedoheptulose 1,7-bisphosphate <=> Glycerone phosphate + D-Erythrose 4-phosphate (R01829, EC 4.1.2.13). Catalysed by fructose-bisphosphate aldolase, class I: fda; fructose-bisphosphate aldolase, class II: fba.
- Pyruvate => Oxaloacetate. ATP + Pyruvate + HCO3- <=> ADP + Orthophosphate + Oxaloacetate (R00344, EC 6.4.1.1). Catalysed by pyruvate carboxylase: pycA (SAI5S5_1007890).
- Hydrogen peroxide => Oxygen. 2 Hydrogen peroxide <=> Oxygen + 2 H2O (R00009, EC 1.11.1.6). Catalysed by catalase: katA (SAI5S5_1009560).
- Glycine => L-Serine. 5,10-Methylenetetrahydrofolate + Glycine + H2O <=> Tetrahydrofolate + L-Serine (R00945, EC 2.1.2.1). Catalysed by glycine hydroxymethyltransferase: glyA (SAI5S5_1015510).
- (S)-Malate <=> Pyruvate. (S)-Malate + NAD+ <=> Pyruvate + CO2 + NADH + H+ (R00214, EC 1.1.1.38). Catalysed by malate dehydrogenase (oxaloacetate-decarboxylating): SAI5S5_1012380.
- Acetate => Acetyl-CoA. ATP + Acetate + CoA <=> AMP + Diphosphate + Acetyl-CoA (R00235, EC 6.2.1.1). Catalysed by acetyl-CoA synthetase: acsA (SAI5S5_1012670), SAI5S5_1019420.
- Formate + Tetrahydrofolate => 10-Formyltetrahydrofolate. Tetrahydrofolate + Formate + ATP <=> ADP + Orthophosphate + 10-Formyltetrahydrofolate (R00943, EC 6.3.4.3). Catalysed by formate--tetrahydrofolate ligase: fhs (SAI5S5_1012660).
- 10-Formyltetrahydrofolate => 5,10-Methenyltetrahydrofolate. 5,10-Methenyltetrahydrofolate + H2O <=> 10-Formyltetrahydrofolate + H+ (R01655, EC 3.5.4.9). Catalysed by methylenetetrahydrofolate dehydrogenase (NADP+) / methenyltetrahydrofolate cyclohydrolase: folD (SAI5S5_1007490).
- 5,10-Methenyltetrahydrofolate => 5,10-Methylenetetrahydrofolate. 5,10-Methylenetetrahydrofolate + NADP+ <=> 5,10-Methenyltetrahydrofolate + NADPH (R01220, EC 1.5.1.5). Catalysed by methylenetetrahydrofolate dehydrogenase (NADP+) / methenyltetrahydrofolate cyclohydrolase: folD.
- Oxaloacetate => Phosphoenolpyruvate. ATP + Oxaloacetate <=> ADP + Phosphoenolpyruvate + CO2 (R00341, EC 4.1.1.49). Catalysed by phosphoenolpyruvate carboxykinase (ATP): pckA (SAI5S5_1013090).
- 3-Phospho-D-glycerate => 3-Phosphonooxypyruvate. 3-Phospho-D-glycerate + NAD+ <=> 3-Phosphonooxypyruvate + NADH + H+ (R01513, EC 1.1.1.95). Catalysed by D-3-phosphoglycerate dehydrogenase / 2-oxoglutarate reductase: serA (SAI5S5_1012580).
- D-Ribose 5-phosphate <=> 5-Phospho-alpha-D-ribose 1-diphosphate. ATP + D-Ribose 5-phosphate <=> AMP + 5-Phospho-alpha-D-ribose 1-diphosphate (R01049, EC 2.7.6.1). Catalysed by ribose-phosphate pyrophosphokinase: prs (SAI5S5_1003690).
- (Z)-But-2-ene-1,2,3-tricarboxylate <=> (2S,3R)-3-Hydroxybutane-1,2,3-tricarboxylate. (2S,3R)-3-Hydroxybutane-1,2,3-tricarboxylate <=> (Z)-But-2-ene-1,2,3-tricarboxylate + H2O (R04425, EC 4.2.1.99). Catalysed by aconitate hydratase A / 2-methylisocitrate dehydratase: acnA.
- Pyruvate => Acetyl-CoA. Pyruvate + CoA + NAD+ <=> Acetyl-CoA + CO2 + NADH + H+ (R00209, EC 1.2.1.104). Catalysed by pyruvate dehydrogenase E1 component subunit alpha: pdhA (SAI5S5_1007730); pyruvate dehydrogenase E1 component subunit beta: pdhB (SAI5S5_1007740); dihydrolipoyl dehydrogenase: pdhD, SAI5S5_1011010; pyruvate dehydrogenase E2 component (dihydrolipoyllysine-residue acetyltransferase): pdhC (SAI5S5_1007750).
- 2-Oxoglutarate => Succinyl-CoA. 2-Oxoglutarate + CoA + NAD+ <=> Succinyl-CoA + CO2 + NADH + H+ (R08549, EC 1.2.1.105). Catalysed by 2-oxoglutarate dehydrogenase E1 component: odhA; dihydrolipoyl dehydrogenase: pdhD, SAI5S5_1011010; 2-oxoglutarate dehydrogenase E2 component (dihydrolipoamide succinyltransferase): odhB.
- alpha-D-Glucose 6-phosphate <=> beta-D-Fructose 6-phosphate (R02740, EC 5.3.1.9). Catalysed by glucose-6-phosphate isomerase: pgi.
- L-Serine => Ammonia + Pyruvate. L-Serine <=> Pyruvate + Ammonia (R00220, EC 4.3.1.17, 4.3.1.19). Catalysed by L-serine dehydratase: SAI5S5_1018790, SAI5S5_1018800; threonine dehydratase: tdcB (SAI5S5_1010350), ilvA (SAI5S5_1015100).
- Ammonia => Carbamoyl phosphate. ATP + Ammonia + HCO3- <=> ADP + Carbamoyl phosphate + H2O (R00150, EC 2.7.2.2). Catalysed by carbamate kinase: SAI5S5_1008270, arcC2 (SAI5S5_1019630).
- Formate => CO2. Formate + NAD+ <=> H+ + CO2 + NADH (R00519, EC 1.17.1.9). Catalysed by formate dehydrogenase: SAI5S5_1001260; formate dehydrogenase major subunit: fdhF (SAI5S5_1016980).
- D-Gluconic acid => 6-Phospho-D-gluconate. ATP + D-Gluconic acid <=> ADP + 6-Phospho-D-gluconate (R01737, EC 2.7.1.12). Catalysed by gluconokinase: gntK (SAI5S5_1018570).

Modules complete in this genome
- Cysteine biosynthesis, serine => cysteine (M00021)
- Formaldehyde assimilation, ribulose monophosphate pathway (M00345)
- Citrate cycle, first carbon oxidation, oxaloacetate => 2-oxoglutarate (M00010)
- Citrate cycle, second carbon oxidation, 2-oxoglutarate => oxaloacetate (M00011)
- Glycolysis, core module involving three-carbon compounds (M00002)
- Pentose phosphate pathway (Pentose phosphate cycle) (M00004)
- PRPP biosynthesis, ribose-5P => PRPP (M00005)
- Pentose phosphate pathway, oxidative phase, glucose-6P => ribulose-5P (M00006)
- Glycolysis (Embden-Meyerhof pathway), glucose => pyruvate (M00001)
- Pentose phosphate pathway, non-oxidative phase, fructose-6P => ribose-5P (M00007)
- Citrate cycle (TCA cycle, Krebs cycle) (M00009)
- Glycine cleavage system (M00621)
- Phosphate acetyltransferase-acetate kinase pathway, acetyl-CoA => acetate (M00579)
- Pentose phosphate pathway, archaea, fructose-6P => ribose-5P (M00580)
- Pyruvate oxidation, pyruvate => acetyl-CoA (M00307)
